One subsystem of PS_utrecht_gapfilled_RCH2-oxoglutarate (NJPBioInfoProjects/bf768_final_project_psimiae_database), a genome-scale metabolic model of an organism or community that the file does not name: 3 reactions.
The model file names no subsystems; reactions are grouped by the subsystem or pathway that their identifiers have in BiGG, VMH, KEGG or MetaCyc, so a group may be only a fragment of its pathway.

reaction | equation | compartment | EC | gene rule | PMID
ATP:D-galactose 1-phosphotransferase | Galactose + ATP -> D-Galactose 1-phosphate + H+ + ADP | cytosol | 2.7.1.6 | - | -
UDPglucose:alpha-D-galactose-1-phosphate uridylyltransferase | D-Galactose 1-phosphate + UDP-glucose -> Glucose-1-phosphate + UDP-galactose | cytosol | 2.7.7.12 | - | -
UDPglucose 4-epimerase | UDP-galactose -> UDP-glucose | cytosol | 5.1.3.2 | - | -

Subsystem: Galactose metabolism